Pathway: Streptomycin biosynthesis - Bacillus sp. 1NLA3E
KEGG pathway baci00521
Organism: Bacillus sp. 1NLA3E (Prokaryotes > Bacteria > Bacilli > Bacillus)
Projected from a reference pathway through KEGG orthologs, so not all of it need apply to this organism.
Class: Metabolism > Biosynthesis of other secondary metabolites

dTDP-L-Rha biosynthesis, Glc-1P => dTDP-L-Rha (module M00793, complete in this genome)
(1) D-Glucose 1-phosphate => dTDP-glucose. dTTP + D-Glucose 1-phosphate <=> Diphosphate + dTDP-glucose (R02328, EC 2.7.7.24). Catalysed by glucose-1-phosphate thymidylyltransferase: B1NLA3E_19925.
(2) dTDP-glucose => dTDP-4-oxo-6-deoxy-D-glucose. dTDP-glucose <=> dTDP-4-oxo-6-deoxy-D-glucose + H2O (R06513, EC 4.2.1.46). Catalysed by dTDP-glucose 4,6-dehydratase: B1NLA3E_19915.
(3) dTDP-4-oxo-6-deoxy-D-glucose <=> dTDP-4-dehydro-beta-L-rhamnose (R06514, EC 5.1.3.13). Catalysed by dTDP-4-dehydrorhamnose 3,5-epimerase: B1NLA3E_19920.
(4) dTDP-4-dehydro-beta-L-rhamnose => dTDP-L-rhamnose. dTDP-L-rhamnose + NADP+ <=> dTDP-4-dehydro-beta-L-rhamnose + NADPH + H+ (R02777, EC 1.1.1.133). Catalysed by dTDP-4-dehydrorhamnose reductase: B1NLA3E_19910.

Further reactions
- D-Glucose 1-phosphate <=> D-Glucose 6-phosphate (R08639, EC 5.4.2.2). Catalysed by phosphoglucomutase: B1NLA3E_03680.
- 1D-myo-Inositol 3-phosphate => myo-Inositol. 1D-myo-Inositol 3-phosphate + H2O <=> myo-Inositol + Orthophosphate (R01187, EC 3.1.3.25). Catalysed by myo-inositol-1(or 4)-monophosphatase: B1NLA3E_05790.
- D-Glucose => D-Glucose 6-phosphate. ATP + D-Glucose <=> ADP + D-Glucose 6-phosphate (R00299, EC 2.7.1.2). Catalysed by glucokinase: B1NLA3E_15835.

Modules complete in this genome
- dTDP-L-Rha biosynthesis, Glc-1P => dTDP-L-Rha (M00793)
